AGORA 1.03 Campylobacter upsaliensis JV21: Lipopolysaccharide biosynthesis
Organism: Campylobacter upsaliensis JV21
17 reactions and 16 genes.

1. 3-deoxy-D-manno-octulosonic-acid 8-phosphate synthease, reversible (KDOPSr)
   D-Arabinose 5-phosphate + H2O + Phosphoenolpyruvate ⇌ 3-Deoxy-D-manno-octulosonate 8-phosphate + phosphate  (cytosol)
   Genes: 888826.3.peg.1388

2. 3-deoxy-manno-octulosonate-8-phosphatase (KDOPP), EC 3.1.3.45
   H2O + 3-Deoxy-D-manno-octulosonate 8-phosphate → 3-Deoxy-D-manno-2-octulosonate + phosphate  (cytosol)
   Genes: 888826.3.peg.442

3. 3-deoxy-manno-octulosonate cytidylyltransferase (KDOCT2), EC 2.7.7.38
   CTP + 3-Deoxy-D-manno-2-octulosonate → CMP-3-deoxy-D-manno-octulosonate + Diphosphate  (cytosol)
   Genes: 888826.3.peg.1137 or 888826.3.peg.98

4. 3-deoxy-D-manno-octulosonic acid transferase (CDOSKT)
   CMP-3-deoxy-D-manno-octulosonate + KDO-lipid IV(A) ⇌ CMP + H+ + KDO(2)-lipid IV(A)  (cytosol)
   Genes: 888826.3.peg.555

5. Endotoxin Synthesis (lauroyl transferase) (EDTXS1), EC 2.3.1.241
   Dodecanoyl-ACP (n-C12:0ACP) + KDO(2)-lipid IV(A) → acyl carrier protein + KDO(2)-lipid IV(A) with laurate  (cytosol)
   Genes: 888826.3.peg.753

6. 3-deoxy-D-manno-octulosonic acid transferase (MOAT), EC 2.4.99.12
   CMP-3-deoxy-D-manno-octulosonate + 2,3,23-Tetrakis(beta-hydroxymyristoyl)-D-glucosaminyl-1,6-beta-D-glucosamine 1,4-bisphosphate → CMP + H+ + KDO-lipid IV(A)  (cytosol)
   Genes: 888826.3.peg.555

7. sedoheptulose 7-phosphate isomerase (reversible) (S7PIr)
   Sedoheptulose 7-phosphate ⇌ D-Glycero-D-manno-heptose 7-phosphate  (cytosol)
   Genes: 888826.3.peg.1033

8. D-glycero-D-manno-heptose 7-phosphate kinase (GMHEPK)
   ATP + D-Glycero-D-manno-heptose 7-phosphate → ADP + D-Glycero-D-manno-heptose 1,7-bisphosphate + H+  (cytosol)
   Genes: 888826.3.peg.679

9. D-glycero-D-manno-heptose 1,7-bisphosphate phosphatase (GMHEPPA)
   D-Glycero-D-manno-heptose 1,7-bisphosphate + H2O → D-Glycero-D-manno-heptose 1-phosphate + phosphate  (cytosol)
   Genes: 888826.3.peg.677

10. D-glycero-D-manno-hepose 1-phosphate adenyltransferase (GMHEPAT), EC 2.7.7.70
   ATP + D-Glycero-D-manno-heptose 1-phosphate + H+ → ADP-D-glycero-D-manno-heptose + Diphosphate  (cytosol)
   Genes: 888826.3.peg.679

11. ADP-D-glycero-D-manno-heptose epimerase (AGMHE), EC 5.1.3.20
   ADP-D-glycero-D-manno-heptose → ADP-L-glycero-D-manno-heptose  (cytosol)
   Genes: 888826.3.peg.678

12. heptosyltransferase I (LPS core synthesis) (HEPT1), EC 2.4
   ADP-L-glycero-D-manno-heptose + KDO(2)-lipid (A) → ADP + H+ + heptosyl-kdo2-lipidA  (cytosol)
   Genes: 888826.3.peg.752

13. heptosyltransferase II (LPS core synthesis) (HEPT2), EC 2
   ADP-L-glycero-D-manno-heptose + heptosyl-kdo2-lipidA → ADP + H+ + heptosyl-heptosyl-kdo2-lipidA  (cytosol)
   Genes: 888826.3.peg.780

14. UDP-3-O-acetylglucosamine deacetylase (UHGADA), EC 3.5.1.108
   H2O + UDP-3-O-(3-hydroxytetradecanoyl)-N-acetylglucosamine → acetate + UDP-3-O-(3-hydroxytetradecanoyl)-D-glucosamine  (cytosol)
   Genes: 888826.3.peg.999

15. UDP-3-O-(3-hydroxymyristoyl)glucosamine acyltransferase (U23GAAT), EC 2.3.1.191
   (R)-3-Hydroxytetradecanoyl-[acyl-carrier protein] + UDP-3-O-(3-hydroxytetradecanoyl)-D-glucosamine → acyl carrier protein + H+ + UDP-2,3-bis(3-hydroxytetradecanoyl)glucosamine  (cytosol)
   Genes: 888826.3.peg.681

16. Lipid A disaccaride synthase (LPADSS), EC 2.4.1.182
   2,3-Bis(3-hydroxytetradecanoyl)-beta-D-glucosaminyl 1-phosphate + UDP-2,3-bis(3-hydroxytetradecanoyl)glucosamine → H+ + Lipid A Disaccharide + UDP  (cytosol)
   Genes: 888826.3.peg.132

17. Tetraacyldisaccharide 4kinase (TDSK), EC 2.7.1.130
   ATP + Lipid A Disaccharide → ADP + H+ + 2,3,23-Tetrakis(beta-hydroxymyristoyl)-D-glucosaminyl-1,6-beta-D-glucosamine 1,4-bisphosphate  (cytosol)
   Genes: 888826.3.peg.100

Genes: 888826.3.peg.678, 888826.3.peg.555, 888826.3.peg.753, 888826.3.peg.679, 888826.3.peg.677, 888826.3.peg.752, 888826.3.peg.780, 888826.3.peg.1137, 888826.3.peg.98, 888826.3.peg.442, 888826.3.peg.1388, 888826.3.peg.132, 888826.3.peg.1033, 888826.3.peg.100, 888826.3.peg.681, 888826.3.peg.999